Path2Models BMID000000140423: Pentose and glucuronate interconversions
Organism: Pseudomonas putida (strain GB-1)
5 reactions and 12 genes.
The model assigns no subsystems; reactions are grouped by the KEGG pathway of their KEGG reaction, so a group may be only a fragment of its pathway. Arrows are two-way because the pipeline did not curate directions.

reaction | equation | compartment | EC | gene rule | PMID
D-Ribulose-5-phosphate 3-epimerase | D-xylulose 5-phosphate(2-) ⇌ D-ribulose 5-phosphate(2-) | intracellular | 5.1.3.1 | PputGB1_0446 or MetaCyc_GIXB_456_MONOMER | -
UTP:alpha-D-glucose-1-phosphate uridylyltransferase | H(+) + diphosphate(3-) + UDP-D-glucose(2-) ⇌ H(+) + UTP (3-) + alpha-D-glucose 1-phosphate(2-) | intracellular | 2.7.7.9 | PputGB1_3536 or MetaCyc_GIXB_3596_MONOMER | -
UDP-glucose:NAD+ 6-oxidoreductase | H2O + UDP-D-glucose(2-) + 2 NAD(+) ⇌ 3 H(+) + 2 NADH(2-) + UDP-alpha-D-glucuronate(3-) | intracellular | 1.1.1.22 | PputGB1_2846 or MetaCyc_GIXB_2903_MONOMER | -
D-altronate hydro-lyase (2-dehydro-3-deoxy-D-gluconate-forming) | H2O + 2-dehydro-3-deoxy-D-gluconate ⇌ D-altronate | intracellular | 4.2.1.7 | PputGB1_2948 | -
2,5-dioxopentanoate:NADP+ 5-oxidoreductase | H2O + NADP(+) + 2,5-dioxopentanoate ⇌ 2 H(+) + 2-oxoglutarate + NADPH | intracellular | 1.2.1.-, 1.2.1.26, 1.2.1.3 | PputGB1_0590 or PputGB1_2186 or PputGB1_3123 or PputGB1_5310 or MetaCyc_GIXB_246_MONOMER | -